Pyrimidine metabolism - Weissella ceti WS105
KEGG pathway wci00240
Organism: Weissella ceti WS105 (Prokaryotes > Bacteria > Bacilli > Weissella)
The steps and any description are KEGG's general ones. This genome's genes are matched to them by orthology.
Class: Metabolism > Nucleotide metabolism

Pyrimidine deoxyribonucleotide biosynthesis, UDP => dTTP (module M00938, complete in this genome)
1. UDP => dUDP. dUDP + Thioredoxin disulfide + H2O <=> Thioredoxin + UDP (R02018, EC 1.17.4.1). Catalysed by ribonucleoside-diphosphate reductase alpha chain: WS105_0268; ribonucleoside-diphosphate reductase beta chain: WS105_0269.
2. dUDP <=> dUTP. ATP + dUDP <=> ADP + dUTP (R02331, EC 2.7.4.6). Catalysed by nucleoside-diphosphate kinase: WS105_0698.
3. dUTP => dUMP. dUTP + H2O <=> dUMP + Diphosphate (R02100, EC 3.6.1.23). Catalysed by dUTP diphosphatase: WS105_1076.
4. dUMP => dTMP. dUMP + 5,10-Methylenetetrahydrofolate <=> Dihydrofolate + dTMP (R02101, EC 2.1.1.45). Catalysed by thymidylate synthase: WS105_0229.
5. dTMP => dTDP. ATP + dTMP <=> ADP + dTDP (R02094, EC 2.7.4.9). Catalysed by dTMP kinase: WS105_1171.
6. dTDP <=> dTTP. ATP + dTDP <=> ADP + dTTP (R02093, EC 2.7.4.6). Catalysed by nucleoside-diphosphate kinase: WS105_0698.

Pyrimidine ribonucleotide biosynthesis, UMP => UDP/UTP,CDP/CTP (module M00052, complete in this genome)
1. UMP <=> UDP. ATP + UMP <=> ADP + UDP (R00158, EC 2.7.4.22). Catalysed by uridylate kinase: WS105_0819.
2. UDP <=> UTP. ATP + UDP <=> ADP + UTP (R00156, EC 2.7.4.6). Catalysed by nucleoside-diphosphate kinase: WS105_0698.
3. UTP => CTP. ATP + UTP + Ammonia <=> ADP + Orthophosphate + CTP (R00571, EC 6.3.4.2). Catalysed by CTP synthase: WS105_0061. Alternatively: ATP + UTP + L-Glutamine + H2O <=> ADP + Orthophosphate + CTP + L-Glutamate (R00573, EC 6.3.4.2). Catalysed by CTP synthase: WS105_0061.
4. CTP <=> CDP. ATP + CDP <=> ADP + CTP (R00570, EC 2.7.4.6). Catalysed by nucleoside-diphosphate kinase: WS105_0698.

Deoxyribonucleotide biosynthesis, ADP/GDP/CDP/UDP => dATP/dGTP/dCTP/dUTP (module M00053, complete in this genome)
1. ADP => dADP. dADP + Thioredoxin disulfide + H2O <=> Thioredoxin + ADP (R02017, EC 1.17.4.1). Catalysed by ribonucleoside-diphosphate reductase alpha chain: WS105_0268; ribonucleoside-diphosphate reductase beta chain: WS105_0269.
2. dADP => dATP. ATP + dADP <=> ADP + dATP (R01137, EC 2.7.4.6). Catalysed by nucleoside-diphosphate kinase: WS105_0698.
3. New starting compound: GDP => dGDP. dGDP + Thioredoxin disulfide + H2O <=> GDP + Thioredoxin (R02019, EC 1.17.4.1). Catalysed by ribonucleoside-diphosphate reductase alpha chain: WS105_0268; ribonucleoside-diphosphate reductase beta chain: WS105_0269.
4. dGDP => dGTP. ATP + dGDP <=> ADP + dGTP (R01857, EC 2.7.4.6). Catalysed by nucleoside-diphosphate kinase: WS105_0698.
5. New starting compound: CDP => dCDP. dCDP + Thioredoxin disulfide + H2O <=> Thioredoxin + CDP (R02024, EC 1.17.4.1). Catalysed by ribonucleoside-diphosphate reductase alpha chain: WS105_0268; ribonucleoside-diphosphate reductase beta chain: WS105_0269.
6. dCDP <=> dCTP. ATP + dCDP <=> ADP + dCTP (R02326, EC 2.7.4.6). Catalysed by nucleoside-diphosphate kinase: WS105_0698.
7. New starting compound: UDP => dUDP. Reaction R02018 (WS105_0268, WS105_0269), as in step 1 of module M00938.
8. dUDP <=> dUTP. Reaction R02331 (WS105_0698), as in step 2 of module M00938.

De novo pyrimidine biosynthesis, glutamine (+ PRPP) => UMP (module M00051, partly present)
1. L-Glutamine => Carbamoyl phosphate. 2 ATP + L-Glutamine + HCO3- + H2O <=> 2 ADP + Orthophosphate + L-Glutamate + Carbamoyl phosphate (R00575, EC 6.3.5.5). Catalysed by carbamoyl-phosphate synthase large subunit: WS105_0215, WS105_0929; carbamoyl-phosphate synthase small subunit: WS105_0214, WS105_0930.
2. Carbamoyl phosphate => N-Carbamoyl-L-aspartate. Carbamoyl phosphate + L-Aspartate <=> Orthophosphate + N-Carbamoyl-L-aspartate (R01397, EC 2.1.3.2). Catalysed by aspartate carbamoyltransferase catalytic subunit: WS105_0212.
3. N-Carbamoyl-L-aspartate <=> (S)-Dihydroorotate. (S)-Dihydroorotate + H2O <=> N-Carbamoyl-L-aspartate (R01993, EC 3.5.2.3). Catalysed by dihydroorotase: WS105_0213.
4. (S)-Dihydroorotate <=> Orotate. (S)-Dihydroorotate + Fumarate <=> Orotate + Succinate (R01867, EC 1.3.98.1). Catalysed by dihydroorotate dehydrogenase (fumarate): WS105_0888.
5. Orotate + 5-Phospho-alpha-D-ribose 1-diphosphate <=> Orotidine 5'-phosphate. Orotidine 5'-phosphate + Diphosphate <=> Orotate + 5-Phospho-alpha-D-ribose 1-diphosphate (R01870, EC 2.4.2.10). Catalysed by orotate phosphoribosyltransferase: WS105_0217.
6. Orotidine 5'-phosphate => UMP. Orotidine 5'-phosphate <=> UMP + CO2 (R00965, EC 4.1.1.23). Catalysed by orotidine-5'-phosphate decarboxylase: WS105_0216.

Further reactions
Uracil => UMP. UMP + Diphosphate <=> Uracil + 5-Phospho-alpha-D-ribose 1-diphosphate (R00966, EC 2.4.2.9). Catalysed by uracil phosphoribosyltransferase: WS105_1202; pyrimidine operon attenuation protein / uracil phosphoribosyltransferase: WS105_0931.
UMP => Uridine. UMP + H2O <=> Uridine + Orthophosphate (R00963, EC 3.1.3.5). Catalysed by 5'-nucleotidase: WS105_0375.
Uridine => UMP. ATP + Uridine <=> ADP + UMP (R00964, EC 2.7.1.48). Catalysed by uridine kinase: WS105_0492.
Uridine => UMP. UTP + Uridine <=> UDP + UMP (R00967). Catalysed by uridine kinase: WS105_0492.
Uridine => UMP. GTP + Uridine <=> GDP + UMP (R00968, EC 2.7.1.48). Catalysed by uridine kinase: WS105_0492.
Uridine => UMP. ITP + Uridine <=> IDP + UMP (R00970). Catalysed by uridine kinase: WS105_0492.
Uridine => UMP. dGTP + Uridine <=> dGDP + UMP (R01880). Catalysed by uridine kinase: WS105_0492.
Uridine => UMP. dTTP + Uridine <=> dTDP + UMP (R02097). Catalysed by uridine kinase: WS105_0492.
Uridine => UMP. dCTP + Uridine <=> dCDP + UMP (R02327). Catalysed by uridine kinase: WS105_0492.
Uridine => UMP. dUTP + Uridine <=> dUDP + UMP (R02332). Catalysed by uridine kinase: WS105_0492.
dUMP => dUDP. ATP + dUMP <=> ADP + dUDP (R02098, EC 2.7.4.9). Catalysed by dTMP kinase: WS105_1171.
dUMP => Deoxyuridine. dUMP + H2O <=> Deoxyuridine + Orthophosphate (R02102, EC 3.1.3.5). Catalysed by 5'-nucleotidase: WS105_0375.
Deoxyuridine => dUMP. ATP + Deoxyuridine <=> ADP + dUMP (R02099, EC 2.7.1.21). Catalysed by thymidine kinase: WS105_1207.
dTMP => Thymidine. dTMP + H2O <=> Thymidine + Orthophosphate (R01569, EC 3.1.3.5). Catalysed by 5'-nucleotidase: WS105_0375.
Thymidine => dTMP. ATP + Thymidine <=> ADP + dTMP (R01567, EC 2.7.1.21). Catalysed by thymidine kinase: WS105_1207.
Cytidine => CMP. ATP + Cytidine <=> ADP + CMP (R00513, EC 2.7.1.48). Catalysed by uridine kinase: WS105_0492.
CMP => Cytidine. CMP + H2O <=> Cytidine + Orthophosphate (R00511, EC 3.1.3.5). Catalysed by 5'-nucleotidase: WS105_0375.
Cytidine => CMP. UTP + Cytidine <=> UDP + CMP (R00516). Catalysed by uridine kinase: WS105_0492.
CMP <=> CDP. ATP + CMP <=> ADP + CDP (R00512, EC 2.7.4.25). Catalysed by CMP/dCMP kinase: WS105_0785.
dCMP => dUMP. dCMP + H2O <=> dUMP + Ammonia (R01663, EC 3.5.4.12). Catalysed by dCMP deaminase: WS105_0228.
dCMP => Deoxycytidine. dCMP + H2O <=> Deoxycytidine + Orthophosphate (R01664, EC 3.1.3.5). Catalysed by 5'-nucleotidase: WS105_0375.
dCMP <=> dCDP. ATP + dCMP <=> ADP + dCDP (R01665, EC 2.7.4.25). Catalysed by CMP/dCMP kinase: WS105_0785.
2'-Deoxy-5-hydroxymethylcytidine-5'-diphosphate => 2'-Deoxy-5-hydroxymethylcytidine-5'-triphosphate. 2'-Deoxy-5-hydroxymethylcytidine-5'-diphosphate + ATP <=> 2'-Deoxy-5-hydroxymethylcytidine-5'-triphosphate + ADP (R00139, EC 2.7.4.6). Catalysed by nucleoside-diphosphate kinase: WS105_0698.
Deoxycytidine => Deoxyuridine. Deoxycytidine + H2O <=> Deoxyuridine + Ammonia (R02485, EC 3.5.4.5). Catalysed by cytidine deaminase: WS105_0907.
Cytidine => CMP. GTP + Cytidine <=> GDP + CMP (R00517, EC 2.7.1.48). Catalysed by uridine kinase: WS105_0492.
Cytidine => CMP. dATP + Cytidine <=> dADP + CMP (R01548). Catalysed by uridine kinase: WS105_0492.
Cytidine => Uridine. Cytidine + H2O <=> Uridine + Ammonia (R01878, EC 3.5.4.5). Catalysed by cytidine deaminase: WS105_0907.
Cytidine => CMP. dGTP + Cytidine <=> dGDP + CMP (R02091). Catalysed by uridine kinase: WS105_0492.
Cytidine => CMP. dCTP + Cytidine <=> dCDP + CMP (R02371). Catalysed by uridine kinase: WS105_0492.
Cytidine => CMP. dUTP + Cytidine <=> dUDP + CMP (R02372). Catalysed by uridine kinase: WS105_0492.
2',3'-Cyclic UMP => 3'-UMP. 2',3'-Cyclic UMP + H2O <=> 3'-UMP (R03538, EC 3.1.4.16). Catalysed by 2',3'-cyclic-nucleotide 2'-phosphodiesterase / 3'-nucleotidase: WS105_0943.
3'-UMP => Uridine. 3'-UMP + H2O <=> Uridine + Orthophosphate (R01877, EC 3.1.3.6). Catalysed by 2',3'-cyclic-nucleotide 2'-phosphodiesterase / 3'-nucleotidase: WS105_0943.
2',3'-Cyclic CMP => 3'-CMP. 2',3'-Cyclic CMP + H2O <=> 3'-CMP (R03929, EC 3.1.4.16). Catalysed by 2',3'-cyclic-nucleotide 2'-phosphodiesterase / 3'-nucleotidase: WS105_0943.
3'-CMP => Cytidine. 3'-CMP + H2O <=> Cytidine + Orthophosphate (R02370, EC 3.1.3.6). Catalysed by 2',3'-cyclic-nucleotide 2'-phosphodiesterase / 3'-nucleotidase: WS105_0943.

Modules complete in this genome
Pyrimidine ribonucleotide biosynthesis, UMP => UDP/UTP,CDP/CTP (M00052)
Deoxyribonucleotide biosynthesis, ADP/GDP/CDP/UDP => dATP/dGTP/dCTP/dUTP (M00053)
Pyrimidine deoxyribonucleotide biosynthesis, UDP => dTTP (M00938)
